Intracellular demand in an organism or community that the file does not name
Subsystem of ZS_bin_21_pep (JianfengLiu1/Biohydrogen_GEMs_iMeta), a genome-scale metabolic model of an organism or community that the file does not name. It holds 1 reaction.
The model file names no subsystems; reactions are grouped by the subsystem or pathway that their identifiers have in BiGG, VMH, KEGG or MetaCyc, so a group may be only a fragment of its pathway.

Boundary reactions, cytosol, leaves the system: 4-Hydroxy-benzyl alcohol.